SRR9206346.asm1 (Gibbons-Lab/2021_microbiome_course_data): Purine metabolism (De novo)
Organism: an organism or community that the file does not name
3 reactions and 4 genes.
The model file names no subsystems; reactions are grouped by the subsystem or pathway that their identifiers have in BiGG, VMH, KEGG or MetaCyc, so a group may be only a fragment of its pathway.

reaction | equation | compartment | EC | gene rule | PMID
Phosphoribosylamine---glycine ligase | ATP + Glycine + 5-Phospho-beta-D-ribosylamine <-> ADP + N1-(5-Phospho-D-ribosyl)glycinamide + H+ + Phosphate | cytosol | 6.3.4.13 | k141_24_14 | -
Phosphoribosylformylglycinamidine cyclo-ligase | ATP + 2-(Formamido)-N1-(5-phospho-D-ribosyl)acetamidine -> ADP + 5-amino-1-(5-phospho-D-ribosyl)imidazole + Phosphate + H+ | cytosol | 6.3.3.1 | k141_24_17 | -
Phosphoribosylaminoimidazole carboxylase  ATP dependent | 5-amino-1-(5-phospho-D-ribosyl)imidazole + ATP + CO2 + H2O -> 5-amino-1-(5-phospho-D-ribosyl)imidazole-4-carboxylate + ADP + 2 H+ + Phosphate | cytosol | - | k141_24_21 and k141_24_22 | -